Pathway: Microbial metabolism in diverse environments - Gimesia benthica (part 1 of 2)
KEGG pathway gim01120
Organism: Gimesia benthica (Prokaryotes > Bacteria > Planctomycetota > Gimesia)
Genes are placed on KEGG's reference pathway by orthology. The organism may not use every step.
Class: Pathway map

[Pentose phosphate pathway (Pentose phosphate cycle) (module M00004, complete in this genome)]
1. beta-D-Glucose 6-phosphate <=> D-Glucono-1,5-lactone 6-phosphate. beta-D-Glucose 6-phosphate + NADP+ <=> D-Glucono-1,5-lactone 6-phosphate + NADPH + H+ (R02736, EC 1.1.1.363, 1.1.1.49). Catalysed by glucose-6-phosphate 1-dehydrogenase: zwf (F1728_18850). Alternatively: beta-D-Glucose 6-phosphate + NAD+ <=> D-Glucono-1,5-lactone 6-phosphate + NADH + H+ (R10907, EC 1.1.1.363). Catalysed by glucose-6-phosphate 1-dehydrogenase: zwf.
2. D-Glucono-1,5-lactone 6-phosphate <=> 6-Phospho-D-gluconate. D-Glucono-1,5-lactone 6-phosphate + H2O <=> 6-Phospho-D-gluconate (R02035, EC 3.1.1.31). Catalysed by 6-phosphogluconolactonase: F1728_02835, F1728_21505, F1728_29015, F1728_29740.
3. 6-Phospho-D-gluconate <=> D-Ribulose 5-phosphate. 6-Phospho-D-gluconate + NADP+ <=> D-Ribulose 5-phosphate + CO2 + NADPH + H+ (R01528, EC 1.1.1.44). Catalysed by 6-phosphogluconate dehydrogenase: gnd (F1728_02880). Alternatively: 6-Phospho-D-gluconate + NAD+ <=> D-Ribulose 5-phosphate + CO2 + NADH + H+ (R10221, EC 1.1.1.343). Catalysed by 6-phosphogluconate dehydrogenase: gnd.
4. D-Ribulose 5-phosphate <=> D-Xylulose 5-phosphate (R01529, EC 5.1.3.1). Catalysed by ribulose-phosphate 3-epimerase: rpe (F1728_01890).
5. From the product of step 3: D-Ribulose 5-phosphate <=> D-Ribose 5-phosphate. D-Ribose 5-phosphate <=> D-Ribulose 5-phosphate (R01056, EC 5.3.1.6). Catalysed by ribose 5-phosphate isomerase B: rpiB (F1728_08745), rpiB (F1728_10605).
6. D-Ribose 5-phosphate + D-Xylulose 5-phosphate <=> Sedoheptulose 7-phosphate + D-Glyceraldehyde 3-phosphate. Sedoheptulose 7-phosphate + D-Glyceraldehyde 3-phosphate <=> D-Ribose 5-phosphate + D-Xylulose 5-phosphate (R01641, EC 2.2.1.1). Catalysed by transketolase: F1728_17655, F1728_17660.
7. Sedoheptulose 7-phosphate + D-Glyceraldehyde 3-phosphate <=> D-Erythrose 4-phosphate + D-Fructose 6-phosphate (R08575, EC 2.2.1.2). Catalysed by transaldolase: tal (F1728_20040).
8. D-Erythrose 4-phosphate + D-Xylulose 5-phosphate <=> D-Fructose 6-phosphate + D-Glyceraldehyde 3-phosphate. D-Fructose 6-phosphate + D-Glyceraldehyde 3-phosphate <=> D-Erythrose 4-phosphate + D-Xylulose 5-phosphate (R01067, EC 2.2.1.1). Catalysed by transketolase: F1728_17655, F1728_17660.
9. D-Fructose 6-phosphate <=> alpha-D-Glucose 6-phosphate. alpha-D-Glucose 6-phosphate <=> D-Fructose 6-phosphate (R13199, EC 5.3.1.9). Catalysed by glucose-6-phosphate isomerase: F1728_12505.
10. alpha-D-Glucose 6-phosphate <=> beta-D-Glucose 6-phosphate (R02739, EC 5.3.1.9). Catalysed by glucose-6-phosphate isomerase: F1728_12505.

[Ectoine biosynthesis, aspartate => ectoine (module M00033, complete in this genome)]
1. L-Aspartate <=> 4-Phospho-L-aspartate. ATP + L-Aspartate <=> ADP + 4-Phospho-L-aspartate (R00480, EC 2.7.2.4). Catalysed by aspartate kinase: F1728_02250, F1728_05975.
2. 4-Phospho-L-aspartate <=> L-Aspartate 4-semialdehyde. L-Aspartate 4-semialdehyde + Orthophosphate + NADP+ <=> 4-Phospho-L-aspartate + NADPH + H+ (R02291, EC 1.2.1.11). Catalysed by aspartate-semialdehyde dehydrogenase: F1728_03085.
3. L-Aspartate 4-semialdehyde <=> L-2,4-Diaminobutanoate. L-Glutamate + L-Aspartate 4-semialdehyde <=> 2-Oxoglutarate + L-2,4-Diaminobutanoate (R06977, EC 2.6.1.76). Catalysed by diaminobutyrate-2-oxoglutarate transaminase: ectB (F1728_22035).
4. L-2,4-Diaminobutanoate <=> N(gamma)-Acetyldiaminobutyrate. L-2,4-Diaminobutanoate + Acetyl-CoA <=> N(gamma)-Acetyldiaminobutyrate + CoA (R06978, EC 2.3.1.178). Catalysed by L-2,4-diaminobutyric acid acetyltransferase: ectA (F1728_22040).
5. N(gamma)-Acetyldiaminobutyrate <=> Ectoine. N(gamma)-Acetyldiaminobutyrate <=> H2O + Ectoine (R06979, EC 4.2.1.108). Catalysed by L-ectoine synthase: F1728_22030, F1728_24210.

[Assimilatory sulfate reduction, sulfate => H2S (module M00176, complete in this genome)]
1. Sulfate <=> Adenylyl sulfate. ATP + Sulfate <=> Diphosphate + Adenylyl sulfate (R00529, EC 2.7.7.4). Catalysed by sulfate adenylyltransferase: F1728_28910.
2. Adenylyl sulfate <=> 3'-Phosphoadenylyl sulfate. ATP + Adenylyl sulfate <=> ADP + 3'-Phosphoadenylyl sulfate (R00509, EC 2.7.1.25). Catalysed by adenylylsulfate kinase: cysC (F1728_21740).
3. 3'-Phosphoadenylyl sulfate <=> Sulfite. Thioredoxin + 3'-Phosphoadenylyl sulfate <=> Thioredoxin disulfide + Sulfite + Adenosine 3',5'-bisphosphate (R02021, EC 1.8.4.8). Catalysed by phosphoadenosine phosphosulfate reductase: F1728_26010.
4. Sulfite <=> Hydrogen sulfide. Hydrogen sulfide + 6 Oxidized ferredoxin + 3 H2O <=> Sulfite + 6 Reduced ferredoxin + 6 H+ (R00859, EC 1.8.7.1). Catalysed by sulfite reductase (ferredoxin): F1728_26080.

[Phosphate acetyltransferase-acetate kinase pathway, acetyl-CoA => acetate (module M00579, complete in this genome)]
1. Acetyl-CoA <=> Acetyl phosphate. Acetyl-CoA + Orthophosphate <=> CoA + Acetyl phosphate (R00230, EC 2.3.1.8). Catalysed by putative phosphotransacetylase: F1728_18190.
2. Acetyl phosphate <=> Acetate. ATP + Acetate <=> ADP + Acetyl phosphate (R00315, EC 2.7.2.1). Catalysed by acetate kinase: F1728_04630, F1728_18205, F1728_27605.

[CAM (Crassulacean acid metabolism), dark (module M00168, complete in this genome)]
1. Phosphoenolpyruvate + CO2 <=> Oxaloacetate. Orthophosphate + Oxaloacetate <=> H2O + Phosphoenolpyruvate + CO2 (R00345, EC 4.1.1.31). Catalysed by phosphoenolpyruvate carboxylase: F1728_04970.
2. Oxaloacetate <=> (S)-Malate. (S)-Malate + NAD+ <=> Oxaloacetate + NADH + H+ (R00342, EC 1.1.1.37). Catalysed by malate dehydrogenase: F1728_28295.

[Reductive citrate cycle (Arnon-Buchanan cycle) (module M00173, partly present)]
1. Acetyl-CoA <=> Pyruvate. 2 Reduced ferredoxin + Acetyl-CoA + CO2 + 2 H+ <=> 2 Oxidized ferredoxin + Pyruvate + CoA (R01196, EC 1.2.7.11). Catalysed by 2-oxoglutarate/2-oxoacid ferredoxin oxidoreductase subunit alpha: F1728_17620; 2-oxoglutarate/2-oxoacid ferredoxin oxidoreductase subunit beta: F1728_17625.
2. Pyruvate <=> Phosphoenolpyruvate. ATP + Pyruvate + H2O <=> AMP + Phosphoenolpyruvate + Orthophosphate (R00199, EC 2.7.9.2). Catalysed by pyruvate, water dikinase: F1728_02530, ppsA (F1728_26665). Alternatively: ATP + Pyruvate + Orthophosphate <=> AMP + Phosphoenolpyruvate + Diphosphate (R00206, EC 2.7.9.1). Catalysed by pyruvate, orthophosphate dikinase: F1728_08975.
3. Phosphoenolpyruvate <=> Oxaloacetate. Reaction R00345 (F1728_04970), as in step 1 of module M00168.
* Alternative to steps 2-3: Pyruvate <=> Oxaloacetate. ATP + Pyruvate + HCO3- <=> ADP + Orthophosphate + Oxaloacetate (R00344, EC 6.4.1.1). Catalysed by pyruvate carboxylase: F1728_21610.
4. Oxaloacetate <=> (S)-Malate. Reaction R00342 (F1728_28295), as in step 2 of module M00168.
5. (S)-Malate <=> Fumarate. (S)-Malate <=> Fumarate + H2O (R01082, EC 4.2.1.2). Catalysed by fumarate hydratase, class II: F1728_12925.
6. Fumarate <=> Succinate. Quinone + Succinate <=> Hydroquinone + Fumarate (R02164, EC 1.3.5.1). Catalysed by succinate dehydrogenase flavoprotein subunit: F1728_08395; succinate dehydrogenase iron-sulfur subunit: F1728_08390; succinate dehydrogenase cytochrome b subunit: F1728_08400.
7. Succinate <=> Succinyl-CoA. ATP + Succinate + CoA <=> ADP + Orthophosphate + Succinyl-CoA (R00405, EC 6.2.1.5). Catalysed by succinyl-CoA synthetase alpha subunit: sucD (F1728_08080); succinyl-CoA synthetase beta subunit: sucC (F1728_08085).
8. Succinyl-CoA <=> 2-Oxoglutarate. 2 Reduced ferredoxin + Succinyl-CoA + CO2 + 2 H+ <=> 2 Oxidized ferredoxin + 2-Oxoglutarate + CoA (R01197, EC 1.2.7.11, 1.2.7.3). Catalysed by 2-oxoglutarate/2-oxoacid ferredoxin oxidoreductase subunit alpha: F1728_17620; 2-oxoglutarate/2-oxoacid ferredoxin oxidoreductase subunit beta: F1728_17625.
9. 2-Oxoglutarate <=> Isocitrate. Reaction R00267. No gene is listed for this step.
10. Isocitrate <=> cis-Aconitate. Isocitrate <=> cis-Aconitate + H2O (R01900, EC 4.2.1.3). Catalysed by aconitate hydratase: acnA (F1728_08670), F1728_23930.
11. cis-Aconitate <=> Citrate. Citrate <=> cis-Aconitate + H2O (R01325, EC 4.2.1.3). Catalysed by aconitate hydratase: acnA, F1728_23930.
12. Citrate <=> (3S)-Citryl-CoA. Reaction R01322. No gene is listed for this step.
13. (3S)-Citryl-CoA <=> Oxaloacetate + Acetyl-CoA. Reaction R00354. No gene is listed for this step.

[Reductive pentose phosphate cycle (Calvin cycle) (module M00165, partly present)]
1. CO2 + D-Ribulose 1,5-bisphosphate <=> 3-Phospho-D-glycerate. Reaction R00024. No gene is listed for this step.
2. 3-Phospho-D-glycerate <=> 3-Phospho-D-glyceroyl phosphate. ATP + 3-Phospho-D-glycerate <=> ADP + 3-Phospho-D-glyceroyl phosphate (R01512, EC 2.7.2.3). Catalysed by phosphoglycerate kinase: F1728_11695.
3. 3-Phospho-D-glyceroyl phosphate <=> D-Glyceraldehyde 3-phosphate. D-Glyceraldehyde 3-phosphate + Orthophosphate + NAD+ <=> 3-Phospho-D-glyceroyl phosphate + NADH + H+ (R01061, EC 1.2.1.12). Catalysed by glyceraldehyde 3-phosphate dehydrogenase (phosphorylating): gap (F1728_01885).
4. D-Glyceraldehyde 3-phosphate <=> Glycerone phosphate (R01015, EC 5.3.1.1). Catalysed by triosephosphate isomerase (TIM): F1728_03920.
5. D-Glyceraldehyde 3-phosphate + Glycerone phosphate <=> D-Fructose 1,6-bisphosphate. D-Fructose 1,6-bisphosphate <=> Glycerone phosphate + D-Glyceraldehyde 3-phosphate (R01068, EC 4.1.2.13). Catalysed by fructose-bisphosphate aldolase, class I: F1728_23590; fructose-bisphosphate aldolase, class II: fbaA (F1728_09525); fructose-bisphosphate aldolase, class I: F1728_15280.
6. D-Fructose 1,6-bisphosphate <=> D-Fructose 6-phosphate. Reaction R00762. No gene is listed for this step.
7. D-Fructose 6-phosphate + D-Glyceraldehyde 3-phosphate <=> D-Erythrose 4-phosphate + D-Xylulose 5-phosphate. Reaction R01067 (F1728_17655, F1728_17660), as in step 8 of module M00004.
8. D-Erythrose 4-phosphate + Glycerone phosphate <=> Sedoheptulose 1,7-bisphosphate. Sedoheptulose 1,7-bisphosphate <=> Glycerone phosphate + D-Erythrose 4-phosphate (R01829, EC 4.1.2.13). Catalysed by fructose-bisphosphate aldolase, class I: F1728_23590; fructose-bisphosphate aldolase, class II: fbaA; fructose-bisphosphate aldolase, class I: F1728_15280.
9. From the product of step 7: D-Erythrose 4-phosphate + D-Fructose 6-phosphate <=> Sedoheptulose 7-phosphate + D-Glyceraldehyde 3-phosphate. Reaction R08575 (tal), as in step 7 of module M00004.
10. From the product of step 8: Sedoheptulose 1,7-bisphosphate <=> Sedoheptulose 7-phosphate. Reaction R01845. No gene is listed for this step.
11. Sedoheptulose 7-phosphate + D-Glyceraldehyde 3-phosphate <=> D-Ribose 5-phosphate + D-Xylulose 5-phosphate. Reaction R01641 (F1728_17655, F1728_17660), as in step 6 of module M00004.
12. D-Ribose 5-phosphate <=> D-Ribulose 5-phosphate. Reaction R01056 (rpiB), as in step 5 of module M00004.
13. From the product of step 11: D-Xylulose 5-phosphate <=> D-Ribulose 5-phosphate. Reaction R01529 (rpe), as in step 4 of module M00004.
14. D-Ribulose 5-phosphate <=> D-Ribulose 1,5-bisphosphate. Reaction R01523. No gene is listed for this step.

[Formaldehyde assimilation, serine pathway (module M00346, partly present)]
1. Glycine <=> L-Serine. 5,10-Methylenetetrahydrofolate + Glycine + H2O <=> Tetrahydrofolate + L-Serine (R00945, EC 2.1.2.1). Catalysed by glycine hydroxymethyltransferase: F1728_03140.
2. L-Serine <=> Hydroxypyruvate. L-Serine + Glyoxylate <=> Hydroxypyruvate + Glycine (R00588, EC 2.6.1.45). Catalysed by alanine-glyoxylate transaminase / serine-glyoxylate transaminase / serine-pyruvate transaminase: F1728_20835.
3. Hydroxypyruvate <=> D-Glycerate. Reaction R01388. No gene is listed for this step.
4. D-Glycerate <=> 2-Phospho-D-glycerate. D-Glycerate + ATP <=> 2-Phospho-D-glycerate + ADP (R08572, EC 2.7.1.165). Catalysed by glycerate 2-kinase: F1728_09560.
5. 2-Phospho-D-glycerate <=> Phosphoenolpyruvate. 2-Phospho-D-glycerate <=> Phosphoenolpyruvate + H2O (R00658, EC 4.2.1.11). Catalysed by enolase 1/2/3: F1728_14755, F1728_29145.
6. Phosphoenolpyruvate <=> Oxaloacetate. Reaction R00345 (F1728_04970), as in step 1 of module M00168.
7. Oxaloacetate <=> (S)-Malate. Reaction R00342 (F1728_28295), as in step 2 of module M00168.
8. (S)-Malate <=> L-Malyl-CoA. Reaction R01256. No gene is listed for this step.
9. L-Malyl-CoA <=> Glyoxylate. Reaction R00473. No gene is listed for this step.
10. Glyoxylate <=> Glycine. Reaction R00588 (F1728_20835), as in step 2 of module M00346.

[Semi-phosphorylative Entner-Doudoroff pathway, gluconate => glycerate-3P (module M00308, partly present)]
1. D-Gluconic acid <=> 2-Dehydro-3-deoxy-D-gluconate. Reaction R01538. No gene is listed for this step.
2. 2-Dehydro-3-deoxy-D-gluconate <=> 2-Dehydro-3-deoxy-6-phospho-D-gluconate. ATP + 2-Dehydro-3-deoxy-D-gluconate <=> ADP + 2-Dehydro-3-deoxy-6-phospho-D-gluconate (R01541, EC 2.7.1.45). Catalysed by 2-dehydro-3-deoxygluconokinase: F1728_15955.
3. 2-Dehydro-3-deoxy-6-phospho-D-gluconate <=> D-Glyceraldehyde 3-phosphate + Pyruvate (R05605, EC 4.1.2.14). Catalysed by 2-dehydro-3-deoxyphosphogluconate aldolase / (4S)-4-hydroxy-2-oxoglutarate aldolase: F1728_02215.
4. D-Glyceraldehyde 3-phosphate <=> 3-Phospho-D-glyceroyl phosphate. Reaction R01061 (gap), as in step 3 of module M00165.
5. 3-Phospho-D-glyceroyl phosphate <=> 3-Phospho-D-glycerate. Reaction R01512 (F1728_11695), as in step 2 of module M00165.

[Formaldehyde assimilation, ribulose monophosphate pathway (module M00345, partly present)]
1. D-Ribulose 5-phosphate + Formaldehyde <=> D-arabino-Hex-3-ulose 6-phosphate (R05338, EC 4.1.2.43). Catalysed by 3-hexulose-6-phosphate synthase: F1728_15900.
2. D-arabino-Hex-3-ulose 6-phosphate <=> D-Fructose 6-phosphate. Reaction R05339. No gene is listed for this step.
3. D-Fructose 6-phosphate <=> D-Fructose 1,6-bisphosphate. ATP + D-Fructose 6-phosphate <=> ADP + D-Fructose 1,6-bisphosphate (R00756, EC 2.7.1.11). Catalysed by ATP-dependent phosphofructokinase / diphosphate-dependent phosphofructokinase: F1728_02870, F1728_12380, F1728_30825.
4. D-Fructose 1,6-bisphosphate <=> D-Glyceraldehyde 3-phosphate. Reaction R01068 (F1728_23590, fbaA, F1728_15280), as in step 5 of module M00165.

[Dissimilatory nitrate reduction, nitrate => ammonia (module M00530, partly present)]
1. Nitrate => Nitrite. Reaction R00798 or R09497 or R03071. No gene is listed for this step.
2. Nitrite <=> Ammonia. Ammonia + 3 NAD+ + 2 H2O <=> Nitrite + 3 NADH + 3 H+ (R00787, EC 1.7.1.15). Catalysed by nitrite reductase (NADH) large subunit: nirD (F1728_30875). Alternatively: Ammonia + 2 H2O + 6 Ferricytochrome c <=> Nitrite + 6 Ferrocytochrome c + 6 H+ (R05712, EC 1.7.2.2). Catalysed by nitrite reductase (cytochrome c-552): F1728_18475; cytochrome c nitrite reductase small subunit: nrfH (F1728_18480).

[Further reactions]
* Acetyl-CoA <=> Malonyl-CoA. ATP + Acetyl-CoA + HCO3- <=> ADP + Orthophosphate + Malonyl-CoA (R00742, EC 6.4.1.2). Catalysed by acetyl-CoA carboxylase, biotin carboxylase subunit: accC (F1728_12385); acetyl-CoA carboxylase carboxyl transferase subunit alpha: F1728_03530; acetyl-CoA carboxylase biotin carboxyl carrier protein: accB (F1728_12390).
* Propenoyl-CoA <=> Propanoyl-CoA. Propanoyl-CoA + NADP+ <=> Propenoyl-CoA + NADPH + H+ (R00919, EC 1.3.1.-). Catalysed by acrylyl-CoA reductase (NADPH): F1728_11395.
* Acetoacetyl-CoA <=> Acetyl-CoA. 2 Acetyl-CoA <=> CoA + Acetoacetyl-CoA (R00238, EC 2.3.1.9). Catalysed by acetyl-CoA C-acetyltransferase: F1728_28130.
* Oxaloacetate + Acetyl-CoA <=> Citrate. Citrate + CoA <=> Acetyl-CoA + H2O + Oxaloacetate (R00351, EC 2.3.3.1). Catalysed by citrate synthase: F1728_17315, F1728_21405.
* 2-Oxoglutarate <=> L-Glutamate. L-Glutamate + NADP+ + H2O <=> 2-Oxoglutarate + Ammonia + NADPH + H+ (R00248, EC 1.4.1.13, 1.4.1.3, 1.4.1.4). Catalysed by glutamate dehydrogenase (NAD(P)+): F1728_06765, F1728_08295; glutamate dehydrogenase (NADP+): F1728_19575, F1728_27505; glutamate synthase (NADPH) large chain: gltB (F1728_09945); glutamate synthase (NADPH) small chain: F1728_09940.
* (S)-2-Hydroxyglutarate <=> 2-Oxoglutarate. (S)-2-Hydroxyglutarate + Quinone <=> 2-Oxoglutarate + Hydroquinone (R12217, EC 1.1.5.13). Catalysed by (S)-2-hydroxyglutarate dehydrogenase: lhgO (F1728_23460).
* L-2-Aminoadipate 6-semialdehyde <=> L-2-Aminoadipate (R13037). Catalysed by L-aminoadipate-semialdehyde dehydrogenase: F1728_07135.
* trans-Cinnamate <=> cis-3-(3-Carboxyethenyl)-3,5-cyclohexadiene-1,2-diol. trans-Cinnamate + Oxygen + NADH + H+ <=> cis-3-(3-Carboxyethenyl)-3,5-cyclohexadiene-1,2-diol + NAD+ (R06783, EC 1.14.12.19). Catalysed by 3-phenylpropionate/trans-cinnamate dioxygenase ferredoxin component: F1728_08880.
* Phenylacetic acid <=> Phenylacetyl-CoA. ATP + Phenylacetic acid + CoA <=> AMP + Diphosphate + Phenylacetyl-CoA (R02539, EC 6.2.1.30). Catalysed by phenylacetate-CoA ligase: F1728_17280.
* CO2 <=> Formylmethanofuran. Formylmethanofuran + 2 Oxidized ferredoxin + H2O <=> Methanofuran + 2 Reduced ferredoxin + CO2 + 2 H+ (R03015, EC 1.2.7.12). Catalysed by formylmethanofuran dehydrogenase subunit A: F1728_26865; formylmethanofuran dehydrogenase subunit B: F1728_01020; formylmethanofuran dehydrogenase subunit C: F1728_04065.
* Formylmethanofuran <=> 5-Formyl-5,6,7,8-tetrahydromethanopterin. Formylmethanofuran + 5,6,7,8-Tetrahydromethanopterin <=> Methanofuran + 5-Formyl-5,6,7,8-tetrahydromethanopterin (R03390, EC 2.3.1.101). Catalysed by formylmethanofuran--tetrahydromethanopterin N-formyltransferase: fhcD (F1728_26355).
* 5-Formyl-5,6,7,8-tetrahydromethanopterin <=> 5,10-Methenyltetrahydromethanopterin. 5,10-Methenyltetrahydromethanopterin + H2O <=> 5-Formyl-5,6,7,8-tetrahydromethanopterin + H+ (R03464, EC 3.5.4.27). Catalysed by methenyltetrahydromethanopterin cyclohydrolase: F1728_08720.
* Acetate <=> Acetyl-CoA. ATP + Acetate + CoA <=> AMP + Diphosphate + Acetyl-CoA (R00235, EC 6.2.1.1). Catalysed by acetyl-CoA synthetase: acs (F1728_13310), F1728_28125.
* Formate + Tetrahydrofolate <=> 10-Formyltetrahydrofolate. Tetrahydrofolate + Formate + ATP <=> ADP + Orthophosphate + 10-Formyltetrahydrofolate (R00943, EC 6.3.4.3). Catalysed by formate--tetrahydrofolate ligase: F1728_20740.
* 10-Formyltetrahydrofolate <=> 5,10-Methenyltetrahydrofolate. 5,10-Methenyltetrahydrofolate + H2O <=> 10-Formyltetrahydrofolate + H+ (R01655, EC 3.5.4.9). Catalysed by methylenetetrahydrofolate dehydrogenase (NADP+) / methenyltetrahydrofolate cyclohydrolase: folD (F1728_26090).
* 5,10-Methenyltetrahydrofolate <=> 5,10-Methylenetetrahydrofolate. 5,10-Methylenetetrahydrofolate + NADP+ <=> 5,10-Methenyltetrahydrofolate + NADPH (R01220, EC 1.5.1.5). Catalysed by methylenetetrahydrofolate/methylenetetrahydromethanopterin dehydrogenase (NADP+): F1728_09270; methylenetetrahydrofolate dehydrogenase (NADP+) / methenyltetrahydrofolate cyclohydrolase: folD.
* 5,10-Methylenetetrahydrofolate <=> 5-Methyltetrahydrofolate. 5-Methyltetrahydrofolate + NAD+ <=> 5,10-Methylenetetrahydrofolate + NADH + H+ (R07168, EC 1.5.1.54). Catalysed by methylenetetrahydrofolate reductase (NADH): metF (F1728_14120).
* (2R)-O-Phospho-3-sulfolactate <=> (2R)-3-Sulfolactate. (2R)-O-Phospho-3-sulfolactate + H2O <=> (2R)-3-Sulfolactate + Orthophosphate (R05789, EC 3.1.3.71). Catalysed by 2-phosphosulfolactate phosphatase: F1728_03075.
* (2R)-3-Sulfolactate <=> 3-Sulfopyruvate. (2R)-3-Sulfolactate + NAD+ <=> 3-Sulfopyruvate + NADH + H+ (R07136, EC 1.1.1.37). Catalysed by malate dehydrogenase: F1728_28295.
* D-Galactonate <=> 2-Dehydro-3-deoxy-D-galactonate. D-Galactonate <=> 2-Dehydro-3-deoxy-D-galactonate + H2O (R03033, EC 4.2.1.6). Catalysed by galactonate dehydratase: F1728_03130.
* L-Xylulose 5-phosphate <=> L-Ribulose 5-phosphate. L-Ribulose 5-phosphate <=> L-Xylulose 5-phosphate (R03244, EC 5.1.3.22). Catalysed by L-ribulose-5-phosphate 3-epimerase: F1728_11550, F1728_17395, F1728_22290, F1728_27240.
* D-Galacturonate <=> D-Tagaturonate (R01983, EC 5.3.1.12). Catalysed by glucuronate isomerase: F1728_08820.
* Oxaloacetate <=> Phosphoenolpyruvate. ATP + Oxaloacetate <=> ADP + Phosphoenolpyruvate + CO2 (R00341, EC 4.1.1.49). Catalysed by phosphoenolpyruvate carboxykinase (ATP): pckA (F1728_04050).
* N(alpha)-Acetyl-L-2,4-diaminobutyrate <=> L-2,4-Diaminobutanoate. N(alpha)-Acetyl-L-2,4-diaminobutyrate + H2O <=> L-2,4-Diaminobutanoate + Acetate (R09801, EC 3.5.1.125). Catalysed by N2-acetyl-L-2,4-diaminobutanoate deacetylase: F1728_07575.
* Thiosulfate <=> Tetrathionate. 2 Thiosulfate + 2 Ferricytochrome c <=> Tetrathionate + 2 Ferrocytochrome c (R00029, EC 1.8.2.2). Catalysed by thiosulfate dehydrogenase: F1728_30365.
* (Z)-But-2-ene-1,2,3-tricarboxylate <=> (2S,3R)-3-Hydroxybutane-1,2,3-tricarboxylate. (2S,3R)-3-Hydroxybutane-1,2,3-tricarboxylate <=> (Z)-But-2-ene-1,2,3-tricarboxylate + H2O (R04425, EC 4.2.1.99). Catalysed by aconitate hydratase A / 2-methylisocitrate dehydratase: acnA.
* Nitric oxide <=> Nitrous oxide. 2 Nitric oxide + 2 Ferrocytochrome c + 2 H+ <=> Nitrous oxide + 2 Ferricytochrome c + H2O (R00294, EC 1.7.2.5). Catalysed by nitric oxide reductase subunit B: F1728_15210.
* D-Galacturonate <=> L-Galactonate. L-Galactonate + NADP+ <=> D-Galacturonate + NADPH + H+ (R07676, EC 1.1.1.-). Catalysed by D-galacturonate reductase: F1728_09400.
* Acetaldehyde <=> Acetate. Acetaldehyde + NAD+ + H2O <=> Acetate + NADH + H+ (R00710, EC 1.2.1.3). Catalysed by aldehyde dehydrogenase (NAD+): F1728_26480, F1728_30185.
* Glycolate <=> Glyoxylate. Glycolate + Oxygen <=> Glyoxylate + Hydrogen peroxide (R00475, EC 1.1.3.15). Catalysed by glycolate dehydrogenase FAD-linked subunit: F1728_02790; glycolate dehydrogenase FAD-binding subunit: F1728_02795; glycolate dehydrogenase iron-sulfur subunit: F1728_02800.
* Glycolate <=> Glyoxylate. Glycolate + Acceptor <=> Glyoxylate + Reduced acceptor (R00476, EC 1.1.99.14). Catalysed by glycolate dehydrogenase FAD-linked subunit: F1728_02790; glycolate dehydrogenase FAD-binding subunit: F1728_02795; glycolate dehydrogenase iron-sulfur subunit: F1728_02800.
* Pyruvate <=> Phosphoenolpyruvate. ATP + Pyruvate <=> ADP + Phosphoenolpyruvate (R00200, EC 2.7.1.40). Catalysed by pyruvate kinase: pyk (F1728_14655).
* Phosphonoacetaldehyde <=> Acetaldehyde. Phosphonoacetaldehyde + H2O <=> Acetaldehyde + Orthophosphate (R00747, EC 3.11.1.1). Catalysed by phosphonoacetaldehyde hydrolase: F1728_13205.
